One subsystem of SRR9220556.asm1 (Gibbons-Lab/2021_microbiome_course_data), a genome-scale metabolic model of an organism or community that the file does not name: 5 reactions and 10 genes.
The model file names no subsystems; reactions are grouped by the subsystem or pathway that their identifiers have in BiGG, VMH, KEGG or MetaCyc, so a group may be only a fragment of its pathway.

reaction | equation | compartment | EC | gene rule | PMID
HPA permease | 3 Hydroxyphenylacetic acid C8H8O3 [periplasm] + H+ [periplasm] → 3 Hydroxyphenylacetic acid C8H8O3 [cytosol] + H+ [cytosol] | several | - | k141_81_178 | -
HPA monooxygenase | 3 Hydroxyphenylacetic acid C8H8O3 + H+ + Nicotinamide adenine dinucleotide - reduced + O2 → 3-4-Dihydroxyphenylacetate + H2O + Nicotinamide adenine dinucleotide | cytosol | 1.14.13.3, 1.14.14.9 | k141_81_175 and k141_81_176 | -
Aldehyde dehydrogenase  4 hydroxyphenylacetaldehyde  NAD | 4-Hydroxyphenylacetaldehyde + H2O + Nicotinamide adenine dinucleotide ⇌ 4-Hydroxyphenylacetate + 2 H+ + Nicotinamide adenine dinucleotide - reduced | cytosol | 1.2.1.53 | k141_5_59 or k141_86_172 | -
OPET decarboxylase | 5-Carboxy-2-oxohept-3-enedioate + H+ → 2-Hydroxyhepta-2-4-dienedioate + CO2 | cytosol | - | k141_81_184 | -
Phenylacetic acid transport via outer membrane porin | Phenylacetic acid [extracellular space] ⇌ Phenylacetic acid [periplasm] | several | - | k141_139_165 or k141_33_89 or k141_54_9 or k141_5_97 | -

Genes: k141_81_178, k141_81_175, k141_81_176, k141_5_59, k141_86_172, k141_81_184, k141_139_165, k141_33_89, k141_54_9, k141_5_97

Subsystem: Aromatic Acid Breakdown